Lahtvee2016 - Automatically generated model for S. cerevisiae - etoh20_3 (BioModels MODEL1511100002): Glutamate metabolism (aminosugars metabolism)
Organism: Saccharomyces cerevisiae
12 reactions.

1. Hypothetical enzyme
   NAD(+) + (S)-1-pyrroline-5-carboxylate + 2 H2O -> NADH + L-glutamate  (mitochondria)

2. Delta-1-pyrroline-5-carboxylate dehydrogenase, mitochondrial, EC 1.5.1.12
   NADP(+) + L-glutamate 5-semialdehyde + H2O -> NADPH + L-glutamate  (mitochondria)

3. Glutamate decarboxylase, EC 4.1.1.15
   L-glutamate -> gamma-aminobutyrate + CO2  (cytosol)

4. 4-aminobutyrate aminotransferase, EC 2.6.1.19
   gamma-aminobutyrate + 2-oxoglutarate -> succinate semialdehyde + L-glutamate  (cytosol)

5. NAD-specific glutamate dehydrogenase, EC 1.4.1.2
   NAD(+) + L-glutamate + H2O -> NADH + 2-oxoglutarate + NH3  (cytosol)

6. NADP-specific glutamate dehydrogenase 1, EC 1.4.1.4
   NADPH + 2-oxoglutarate + NH3 -> NADP(+) + L-glutamate + H2O  (cytosol)

7. Glutamine synthetase, EC 6.3.1.2
   ATP + L-glutamate + NH3 -> ADP + L-glutamine + phosphate  (cytosol)

8. Glucosamine--fructose-6-phosphate aminotransferase [isomerizing], EC 2.6.1.16
   L-glutamine + beta-D-fructofuranose 6-phosphate -> L-glutamate + D-glucosamine 6-phosphate  (cytosol)

9. Glucosamine-6-phosphate deaminase, EC 5.3.1.10
   D-glucosamine 6-phosphate + H2O -> beta-D-fructofuranose 6-phosphate + NH3  (cytosol)

10. Glutamate synthase [NADH], EC 1.4.1.14
   NADH + L-glutamine + 2-oxoglutarate -> NAD(+) + 2 L-glutamate  (cytosol)

11. Glutaminase A, EC 3.5.1.2
   L-glutamine + H2O -> L-glutamate + NH3  (cytosol)

12. Succinate-semialdehyde dehydrogenase [NADP+], EC 1.2.1.16
   NADP(+) + succinate semialdehyde + H2O -> NADPH + succinate  (cytosol)